ROS detoxification in Enterobacter sp MGH 8
Subsystem of AGORA2 Enterobacter sp MGH 8, a genome-scale metabolic model of Enterobacter sp MGH 8, version 2.01. It holds 3 reactions and 6 genes.

reaction | equation | compartment | EC | gene rule | PMID
SPODM: Superoxide Dismutase | 2 H+ + 2 superoxide => Hydrogen peroxide + O2 | cytosol | 1.15.1.1 | L354_RS02010 or L354_RS14075 or L354_RS14025 | -
THIORDXi: hydrogen peroxide reductase (thioredoxin) | Hydrogen peroxide + Reduced thioredoxin => 2 H2O + Oxidized thioredoxin | cytosol | 1.11.1.7 | L354_RS22250 | -
r0010: Hydrogen-Peroxide:Hydrogen-Peroxide Oxidoreductase Ec:1.11.1.6 | 2 Hydrogen peroxide => 2 H2O + O2 | cytosol | 1.11.1.6 | L354_RS14510 or L354_RS02160 | -

Genes: L354_RS02010, L354_RS14075, L354_RS14025, L354_RS22250, L354_RS14510, L354_RS02160